Pathway: Alanine, aspartate and glutamate metabolism - Rahnella aquatilis HX2
KEGG pathway raa00250
Organism: Rahnella aquatilis HX2 (Prokaryotes > Bacteria > Enterobacteria > Rahnella)
Derived from the reference map by orthology, which does not show that the pathway is active here.
Class: Metabolism > Amino acid metabolism

GABA (gamma-Aminobutyrate) shunt (module M00027, partly present):
1) L-Glutamate => 4-Aminobutanoate. Reaction R00261. No gene is listed for this step.
2) 4-Aminobutanoate <=> Succinate semialdehyde. 4-Aminobutanoate + 2-Oxoglutarate <=> Succinate semialdehyde + L-Glutamate (R01648, EC 2.6.1.19). Catalysed by 4-aminobutyrate aminotransferase: Q7S_24201.
3) Succinate semialdehyde => Succinate. Succinate semialdehyde + NAD+ + H2O <=> Succinate + NADH + H+ (R00713, EC 1.2.1.16, 1.2.1.24). Catalysed by succinate-semialdehyde dehydrogenase / glutarate-semialdehyde dehydrogenase: Q7S_15465, Q7S_20340; succinate-semialdehyde dehydrogenase: Q7S_24296. Alternatively: Succinate semialdehyde + NADP+ + H2O <=> Succinate + NADPH + H+ (R00714, EC 1.2.1.16, 1.2.1.79). Catalysed by succinate-semialdehyde dehydrogenase / glutarate-semialdehyde dehydrogenase: Q7S_15465, Q7S_20340; succinate-semialdehyde dehydrogenase: Q7S_24296.

Further reactions:
* L-Glutamate <=> Ammonia + 2-Oxoglutarate. L-Glutamate + NADP+ + H2O <=> 2-Oxoglutarate + Ammonia + NADPH + H+ (R00248, EC 1.4.1.13, 1.4.1.4). Catalysed by glutamate dehydrogenase (NADP+): Q7S_02725; glutamate synthase (NADPH) large chain: gltB (Q7S_20120); glutamate synthase (NADPH) small chain: gltD (Q7S_20125).
* L-Glutamine + 2-Oxoglutarate => L-Glutamate. 2 L-Glutamate + NADP+ <=> L-Glutamine + 2-Oxoglutarate + NADPH + H+ (R00114, EC 1.4.1.13). Catalysed by glutamate synthase (NADPH) large chain: gltB; glutamate synthase (NADPH) small chain: gltD.
* L-Glutamate => L-Glutamine. ATP + L-Glutamate + Ammonia <=> ADP + Orthophosphate + L-Glutamine (R00253, EC 6.3.1.2). Catalysed by glutamine synthetase: glnA (Q7S_22265).
* L-Glutamine => Ammonia + L-Glutamate. L-Glutamine + H2O <=> L-Glutamate + Ammonia (R00256, EC 3.5.1.2, 6.3.5.5). Catalysed by glutaminase: Q7S_17905; carbamoyl-phosphate synthase large subunit: carB (Q7S_19230); carbamoyl-phosphate synthase small subunit: Q7S_19235.
* L-Glutamine => Carbamoyl phosphate. 2 ATP + L-Glutamine + HCO3- + H2O <=> 2 ADP + Orthophosphate + L-Glutamate + Carbamoyl phosphate (R00575, EC 6.3.5.5). Catalysed by carbamoyl-phosphate synthase large subunit: carB; carbamoyl-phosphate synthase small subunit: Q7S_19235.
* 2-Oxoglutaramate => 2-Oxoglutarate. 2-Oxoglutaramate + H2O <=> 2-Oxoglutarate + Ammonia (R00269, EC 3.5.1.3). Catalysed by omega-amidase: Q7S_04465.
* L-Glutamine => D-Glucosamine 6-phosphate. L-Glutamine + D-Fructose 6-phosphate <=> L-Glutamate + D-Glucosamine 6-phosphate (R00768, EC 2.6.1.16). Catalysed by glutamine---fructose-6-phosphate transaminase (isomerizing): Q7S_22450.
* L-Glutamine => 5-Phosphoribosylamine. 5-Phosphoribosylamine + Diphosphate + L-Glutamate <=> L-Glutamine + 5-Phospho-alpha-D-ribose 1-diphosphate + H2O (R01072, EC 2.4.2.14). Catalysed by amidophosphoribosyltransferase: Q7S_05920.
* (S)-1-Pyrroline-5-carboxylate <=> L-Glutamate. (S)-1-Pyrroline-5-carboxylate + NAD+ + 2 H2O <=> L-Glutamate + NADH + H+ (R00707, EC 1.2.1.88). Catalysed by RHH-type transcriptional regulator, proline utilization regulon repressor / proline dehydrogenase / delta 1-pyrroline-5-carboxylate dehydrogenase: putA (Q7S_12465).
* (S)-1-Pyrroline-5-carboxylate <=> L-Glutamate. (S)-1-Pyrroline-5-carboxylate + NADP+ + 2 H2O <=> L-Glutamate + NADPH + H+ (R00708, EC 1.2.1.88). Catalysed by RHH-type transcriptional regulator, proline utilization regulon repressor / proline dehydrogenase / delta 1-pyrroline-5-carboxylate dehydrogenase: putA.
* L-Alanine <=> Pyruvate. L-Alanine + 2-Oxoglutarate <=> Pyruvate + L-Glutamate (R00258, EC 2.6.1.2). Catalysed by alanine-synthesizing transaminase: Q7S_06045.
* 2-Oxosuccinamate => Oxaloacetate. 2-Oxosuccinamate + H2O <=> Oxaloacetate + Ammonia (R00348, EC 3.5.1.3). Catalysed by omega-amidase: Q7S_04465.
* L-Aspartate <=> Oxaloacetate. L-Aspartate + 2-Oxoglutarate <=> Oxaloacetate + L-Glutamate (R00355, EC 2.6.1.1). Catalysed by aspartate aminotransferase: Q7S_08040, Q7S_13500; aspartate aminotransferase: Q7S_07385.
* L-Aspartate => Oxaloacetate. L-Aspartate + H2O + Oxygen <=> Oxaloacetate + Ammonia + Hydrogen peroxide (R00357, EC 1.4.3.16). Catalysed by L-aspartate oxidase: Q7S_17330.
* L-Asparagine => L-Aspartate. L-Asparagine + H2O <=> L-Aspartate + Ammonia (R00485, EC 3.5.1.1). Catalysed by L-asparaginase: ansA (Q7S_10410); L-asparaginase / beta-aspartyl-peptidase: Q7S_06780.
* L-Aspartate => Fumarate. L-Aspartate <=> Fumarate + Ammonia (R00490, EC 4.3.1.1). Catalysed by aspartate ammonia-lyase: aspA (Q7S_01995).
* L-Aspartate <=> D-Aspartate (R00491, EC 5.1.1.13). Catalysed by aspartate racemase: Q7S_05420.
* L-Aspartate <=> L-Asparagine. ATP + L-Aspartate + L-Glutamine + H2O <=> AMP + Diphosphate + L-Asparagine + L-Glutamate (R00578, EC 6.3.5.4). Catalysed by asparagine synthase (glutamine-hydrolysing): asnB (Q7S_16080).
* L-Aspartate => N6-(1,2-Dicarboxyethyl)-AMP. GTP + IMP + L-Aspartate <=> GDP + Orthophosphate + N6-(1,2-Dicarboxyethyl)-AMP (R01135, EC 6.3.4.4). Catalysed by adenylosuccinate synthase: Q7S_02155.
* N6-(1,2-Dicarboxyethyl)-AMP => Fumarate. N6-(1,2-Dicarboxyethyl)-AMP <=> Fumarate + AMP (R01083, EC 4.3.2.2). Catalysed by adenylosuccinate lyase: Q7S_14750.
* L-Aspartate => N-Carbamoyl-L-aspartate. Carbamoyl phosphate + L-Aspartate <=> Orthophosphate + N-Carbamoyl-L-aspartate (R01397, EC 2.1.3.2). Catalysed by aspartate carbamoyltransferase catalytic subunit: pyrB (Q7S_19810); aspartate carbamoyltransferase regulatory subunit: Q7S_19815.
* L-Aspartate => N-(L-Arginino)succinate. ATP + L-Citrulline + L-Aspartate <=> AMP + Diphosphate + N-(L-Arginino)succinate (R01954, EC 6.3.4.5). Catalysed by argininosuccinate synthase: Q7S_03675.
* N-(L-Arginino)succinate => Fumarate. N-(L-Arginino)succinate <=> Fumarate + L-Arginine (R01086, EC 4.3.2.1). Catalysed by argininosuccinate lyase: Q7S_11015, Q7S_21835.

Compounds on the reference map, across all species:
Ammonia; Pyruvate; L-Glutamate; 2-Oxoglutarate; Oxaloacetate; L-Alanine; Succinate; L-Aspartate; L-Glutamine; Fumarate; L-Asparagine; Citrate; Carbamoyl phosphate; Succinate semialdehyde; 4-Aminobutanoate; D-Glucosamine 6-phosphate; D-Aspartate; N-Carbamoyl-L-aspartate; 2-Oxoglutaramate; N-Acetyl-L-aspartate; 2-Oxosuccinamate; 5-Phosphoribosylamine; N-(L-Arginino)succinate; N6-(1,2-Dicarboxyethyl)-AMP; (S)-1-Pyrroline-5-carboxylate; N-Acetylaspartylglutamate; beta-Citryl-L-glutamate; N-Acetylaspartylglutamylglutamate

Related pathways:
* Glycolysis / Gluconeogenesis; Citrate cycle (TCA cycle); Arginine biosynthesis; Purine metabolism; Pyrimidine metabolism; Glycine, serine and threonine metabolism; Monobactam biosynthesis; Lysine biosynthesis; Arginine and proline metabolism; Histidine metabolism; beta-Alanine metabolism; Cyanoamino acid metabolism; D-Amino acid metabolism; Glutathione metabolism; Amino sugar and nucleotide sugar metabolism; Pyruvate metabolism; Glyoxylate and dicarboxylate metabolism; Butanoate metabolism; C5-Branched dibasic acid metabolism; Nicotinate and nicotinamide metabolism; Pantothenate and CoA biosynthesis; Porphyrin metabolism; Nitrogen metabolism
